SRR22360828_bin.6 (ParkinsonLab/Chicken_microbiome): (R)-cysteate degradation
Organism: an organism or community that the file does not name
7 reactions and 1 gene.

1. L-Aspartate:2-oxoglutarate aminotransferase, EC 2.6.1.1
   2-Oxoglutarate + L-Aspartate <-> L-Glutamate + Oxaloacetate  (cytosol)
   Genes: k141_32762_623_1786

2. L-Phenylalanine:2-oxoglutarate aminotransferase, EC 2.6.1.1, 2.6.1.57, 2.6.1.27
   2-Oxoglutarate + L-Phenylalanine <-> L-Glutamate + Phenylpyruvate  (cytosol)
   Genes: k141_32762_623_1786

3. L-Tyrosine:2-oxoglutarate aminotransferase, EC 2.6.1.1
   2-Oxoglutarate + L-Tyrosine <-> L-Glutamate + p-hydroxyphenylpyruvate  (cytosol)
   Genes: k141_32762_623_1786

4. L-Cysteine:2-oxoglutarate aminotransferase, EC 2.6.1.1
   2-Oxoglutarate + L-Cysteine <-> L-Glutamate + Mercaptopyruvate  (cytosol)
   Genes: k141_32762_623_1786

5. L-Cysteate:2-oxoglutarate aminotransferase, EC 2.6.1.1
   2-Oxoglutarate + L-Cysteate <-> L-Glutamate + 3-Sulfopyruvate  (cytosol)
   Genes: k141_32762_623_1786

6. 3-Sulfino-L-alanine:2-oxoglutarate aminotransferase, EC 2.6.1.1
   2-Oxoglutarate + 3-Sulfinoalanine <-> L-Glutamate + 3-Sulfinopyruvate  (cytosol)
   Genes: k141_32762_623_1786

7. L-erythro-4-Hydroxyglutamate:2-oxoglutarate aminotransferase, EC 2.6.1.1
   2-Oxoglutarate + (2S,4R)-2-amino-4-hydroxypentanedioate <-> L-Glutamate + (2R)-2-hydroxy-4-oxopentanedioate  (cytosol)
   Genes: k141_32762_623_1786